Phenylalanine, tyrosine and tryptophan biosynthesis in Haemophilus influenzae biotype aegyptius
Subsystem of 725.21 (emmamglass/PATHGENN), a genome-scale metabolic model of Haemophilus influenzae biotype aegyptius. It holds 18 reactions and 21 genes.
The model file names no subsystems; reactions are grouped by the subsystem or pathway that their identifiers have in BiGG, VMH, KEGG or MetaCyc, so a group may be only a fragment of its pathway.
Gene identifiers with a prefix, such as hif:HIBPF_08910, appear to be sequence matches in KEGG and can belong to other species.

- H2O + Phosphoenolpyruvate + D-Erythrose4-phosphate → Phosphate + DAHP in the cytosol. Dahpsyn-Rxn.N (EC 2.5.1.54, 4.1.2.15), encoded by hif:HIBPF_08910.
- DAHP → 5-Dehydroquinate + Phosphate in the cytosol. 3-Dehydroquinate-Synthase-Rxn.D (EC 4.2.3.4), encoded by hif:HIBPF_20390.
- 5-Dehydroquinate ⇌ H2O + 3-Dehydroshikimate in the cytosol. 3-DEHYDROQUINATE-DEHYDRATASE-RXN (EC 4.2.1.10), encoded by hif:HIBPF_12780.
- Shikimate + NADP ⇌ 3-Dehydroshikimate + NADPH + H+ in the cytosol. Shikimate 5-Dehydrogenase (EC 1.1.1.25, 1.1.1.282), encoded by hif:HIBPF_16240 or hif:HIBPF_16030.
- Pretyrosine + H+ → H2O + CO2 + L-Phenylalanine in the cytosol. L-Arogenate hydro-lyase (decarboxylating) (EC 4.2.1.51, 4.2.1.91), encoded by ror:RORB6_24320 or hif:HIBPF_11300 or pgb:H744_1c1050.
- ATP + Shikimate ⇌ ADP + H+ + 3-phosphoshikimate in the cytosol. ATP:shikimate 3-phosphotransferase (EC 2.7.1.71), encoded by hin:HI0207.
- 3-phosphoshikimate + Phosphoenolpyruvate → Phosphate + 5-O--1-Carboxyvinyl-3-phosphoshikimate in the cytosol. 3-Phosphoshikimate 1-Carboxyvinyltransferase (EC 2.5.1.19), encoded by hif:HIBPF_09930.
- 5-O--1-Carboxyvinyl-3-phosphoshikimate → Chorismate + Phosphate in the cytosol. Chorismate Synthase (EC 4.2.3.5), encoded by clap:NCTC11466_01257 or hif:HIBPF_20270.
- Chorismate → Prephenate in the cytosol. Chorismate Mutase (EC 5.4.99.5), encoded by hif:HIBPF_06890 or hif:HIBPF_11300.
- Prephenate + NAD → p-hydroxyphenylpyruvate + NADH + CO2 in the cytosol. Prephenate Dehydrogenase (EC 1.3.1.12), encoded by hif:HIBPF_06890.
- H+ + Prephenate → H2O + CO2 + Phenylpyruvate in the cytosol. Prephenate Dehydratase (EC 4.2.1.51, 4.2.1.91), encoded by ror:RORB6_24320 or hif:HIBPF_11300 or pgb:H744_1c1050.
- L-Glutamine + Chorismate → Pyruvate + L-Glutamate + H+ + Anthranilate in the cytosol. ANS (EC 4.1.3.27), encoded by hif:HIBPF_07530 or hif:HIBPF_07520.
- Anthranilate + PRPP → N-5-phosphoribosyl-anthranilate + PPi + H+ in the cytosol. ANPRT (EC 2.4.2.18), encoded by aat:D11S_1373 or hif:HIBPF_07550 or daa:AKL17_1428.
- N-5-phosphoribosyl-anthranilate ⇌ 1-(2-carboxyphenylamino)-1-deoxyribulose 5-phosphate in the cytosol. Pra Isomerase (EC 5.3.1.24), encoded by hif:HIBPF_07560.
- 1-(2-carboxyphenylamino)-1-deoxyribulose 5-phosphate + H+ → H2O + CO2 + Indoleglycerol phosphate in the cytosol. 1-(2-Carboxyphenylamino)-1-deoxy-D-ribulose-5-phosphate (EC 4.1.1.48), encoded by hif:HIBPF_07560.
- Indoleglycerol phosphate ⇌ Glyceraldehyde3-phosphate + indol in the cytosol. (1S,2R)-1-C-(Indol-3-Yl)Glycerol 3-Phosphate D-Glyceraldehyde-3-Phosphate-Lyase (EC 4.1.2.8, 4.2.1.20), encoded by hif:HIBPF_07740 or hif:HIBPF_07750.
- L-Serine + indol → L-Tryptophan + H2O in the cytosol. L-Serine hydro-lyase (adding indoleglycerol-phosphate) (EC 4.2.1.122, 4.2.1.20), encoded by hif:HIBPF_07740 or hif:HIBPF_07750.
- NH3 + Chorismate → H2O + Pyruvate + H+ + Anthranilate in the cytosol. Chorismate Pyruvate-Lyase (Amino-Accepting; Anthranilate-Forming) (EC 4.1.3.27), encoded by hif:HIBPF_07530 or hif:HIBPF_07520.